Glycolysis/gluconeogenesis in Enterococcus faecium E1162
Subsystem of AGORA2 Enterococcus faecium E1162, a genome-scale metabolic model of Enterococcus faecium E1162, version 2.01. It holds 31 reactions and 77 genes.

1. 6-phospho-beta-glucosidase, EC 3.2.1.86
   Water + Salicin 6-phosphate -> 2-(Hydroxymethyl)phenol + D-Glucose 6-phosphate  (cytosol)
   Genes: EFME1162_RS10200 or WP_002296190.1 or WP_002296967.1 or EFME1162_RS16340 or WP_002294677.1 or WP_002296147.1 or EFME1162_RS17725 or WP_002293840.1 or EFME1162_RS10635 or EFME1162_RS10195 or WP_002296149.1 or EFME1162_RS16325

2. alpha-D-Glucose 6-phosphate ketol-isomerase, EC 5.3.1.9
   D-Glucose 6-phosphate <-> beta-D-glucose 6-phosphate  (cytosol)
   Genes: E6A31_RS08105 or EFME1162_RS16845

3. beta-D-Glucose 6-phosphate ketol-isomerase, EC 5.3.1.9
   beta-D-glucose 6-phosphate <-> D-Fructose 6-phosphate  (cytosol)
   Genes: E6A31_RS08105 or EFME1162_RS16845

4. Phosphofructokinase, EC 2.7.1.11
   ATP + D-Fructose 6-phosphate -> ADP + D-Fructose 1,6-bisphosphate + proton  (cytosol)
   Genes: 535206.4.1267_22.peg

5. Fructose-Bisphosphate Aldolase, EC 4.1.2.13
   D-Fructose 1,6-bisphosphate <-> Dihydroxyacetone phosphate + Glyceraldehyde 3-phosphate  (cytosol)
   Genes: 535206.4.1335_5.peg or 535206.4.286_5.peg

6. Triose-Phosphate Isomerase, EC 5.3.1.1
   Dihydroxyacetone phosphate <-> Glyceraldehyde 3-phosphate  (cytosol)
   Genes: 535206.4.682_45.peg

7. Glyceraldehyde-3-Phosphate Dehydrogenase, EC 1.2.1.12, 1.2.1.59
   Glyceraldehyde 3-phosphate + Nicotinamide adenine dinucleotide + hydrogenphosphate <-> 3-Phospho-D-glyceroyl phosphate + proton + Nicotinamide adenine dinucleotide - reduced  (cytosol)
   Genes: 535206.4.684_11.peg or 535206.4.962_11.peg

8. Diphosphoglyceromutase, EC 5.4.2.4
   3-Phospho-D-glyceroyl phosphate <-> 2,3-bisphosphonato-D-glycerate(5-) + proton  (cytosol)
   Genes: WP_002286827.1 or EFME1162_RS19960

9. Phosphoglycerate Kinase, EC 2.7.2.3
   3-Phospho-D-glycerate + ATP <-> 3-Phospho-D-glyceroyl phosphate + ADP  (cytosol)
   Genes: 535206.4.683_30.peg

10. Fructose-Bisphosphatase, EC 3.1.3.11
   D-Fructose 1,6-bisphosphate + Water -> D-Fructose 6-phosphate + hydrogenphosphate  (cytosol)
   Genes: 535206.4.711_9.peg

11. Glucose-6-Phosphate Isomerase, EC 5.3.1.9
   D-Glucose 6-phosphate <-> D-Fructose 6-phosphate  (cytosol)
   Genes: 535206.4.1454_27.peg

12. phosphoglucomutase, EC 5.4.2.2
   beta D-Glucose 1-phosphate <-> beta-D-glucose 6-phosphate  (cytosol)
   Genes: (pgmB or EFME1162_RS11715 or EFME1162_RS16970 or pgmB or EFME1162_RS16715 or EFME1162_RS22055 or EFME1162_RS10560) or (EFME1162_RS11715 or EFME1162_RS16970 or pgmB or EFME1162_RS22055 or EFME1162_RS16715 or pgmB or EFME1162_RS10560)

13. Phosphoglucomutase, EC 5.4.2.2, 5.4.2.5, 5.4.2.8
   D-Glucose 1-phosphate <-> D-Glucose 6-phosphate  (cytosol)
   Genes: (EFME1162_RS10210 or WP_002296152.1) or (pgmB or EFME1162_RS11715 or EFME1162_RS16970 or EFME1162_RS10560 or EFME1162_RS16715 or pgmB or EFME1162_RS22055)

14. Salicin 6 phosphate glucohydrolase, EC 3.2.1.86
   Water + Salicin 6-phosphate -> 2-(Hydroxymethyl)phenol + beta-D-glucose 6-phosphate  (cytosol)
   Genes: (WP_002296190.1 or EFME1162_RS10200 or WP_002294677.1 or WP_002296147.1 or EFME1162_RS16340 or WP_002296967.1 or EFME1162_RS10195 or WP_002296149.1 or EFME1162_RS17725 or WP_002293840.1 or EFME1162_RS10635 or EFME1162_RS16325) or (EFME1162_RS16325 or EFME1162_RS10195 or WP_002296149.1 or WP_002293840.1 or EFME1162_RS17725 or EFME1162_RS10635 or WP_002294677.1 or WP_002296147.1 or WP_002296967.1 or EFME1162_RS16340 or WP_002296190.1 or EFME1162_RS10200)

15. Arbutin 6-phosphate glucohydrolase, EC 3.2.1.86
   Arbutin 6-phosphate + Water -> D-Glucose 6-phosphate + Hydroquinone  (cytosol)
   Genes: WP_002296190.1 or EFME1162_RS10200 or WP_002294677.1 or WP_002296147.1 or EFME1162_RS16340 or WP_002296967.1 or EFME1162_RS10195 or WP_002296149.1 or WP_002293840.1 or EFME1162_RS17725 or EFME1162_RS10635 or EFME1162_RS16325

16. Arbutin 6-phosphate glucohydrolase, EC 3.2.1.86
   Arbutin 6-phosphate + Water -> beta-D-glucose 6-phosphate + Hydroquinone  (cytosol)
   Genes: (EFME1162_RS16340 or WP_002296967.1 or WP_002294677.1 or WP_002296147.1 or EFME1162_RS10200 or WP_002296190.1 or EFME1162_RS16325 or WP_002293840.1 or EFME1162_RS10635 or EFME1162_RS17725 or EFME1162_RS10195 or WP_002296149.1) or (EFME1162_RS16325 or EFME1162_RS10195 or WP_002296149.1 or EFME1162_RS10635 or WP_002293840.1 or EFME1162_RS17725 or WP_002294677.1 or WP_002296147.1 or WP_002296967.1 or EFME1162_RS16340 or WP_002296190.1 or EFME1162_RS10200)

17. Acetyl Coenzyme A Synthetase, EC 6.2.1.1
   Acetate + ATP + Coenzyme A -> Acetyl-CoA + AMP + Diphosphate  (cytosol)

18. pyruvate dehydrogenase (dihydrolipoamide) reversible, EC 2.3.1.12
   S-Acetyldihydrolipoamide + Coenzyme A <-> Acetyl-CoA + dihydrolipoamide  (cytosol)
   Genes: EFME1162_RS20730

19. pyruvate dehydrogenase (dihydrolipoamide dehydrogenase), EC 1.8.1.4
   dihydrolipoamide + Nicotinamide adenine dinucleotide -> proton + lipoamide + Nicotinamide adenine dinucleotide - reduced  (cytosol)
   Genes: E6A31_RS02345 or EFME1162_RS20725 or EFME1162_RS19945

20. alpha-D-Hexose 1-phosphate 1,6-phosphomutase
   alpha-D-Hexose 1-phosphate <-> alpha-D-Hexose 6-phosphate  (cytosol)
   Genes: EFME1162_RS16970 or EFME1162_RS11715 or pgmB or EFME1162_RS10560 or EFME1162_RS22055 or pgmB or EFME1162_RS16715

21. alcohol dehydrogenase (ethanol), EC 1.1.1.1, 1.1.1.71
   Ethanol + Nicotinamide adenine dinucleotide <-> Acetaldehyde + proton + Nicotinamide adenine dinucleotide - reduced  (cytosol)
   Genes: (E6A31_RS00955 or WP_002287572.1 or E6A31_RS07065 or EFME1162_RS17700 or E6A31_RS07060 or E6A31_RS13330 or E6A31_RS02965 or EFME1162_RS14170) or (WP_002287572.1 or E6A31_RS00955 or E6A31_RS07065 or E6A31_RS07060 or EFME1162_RS17700 or E6A31_RS13330 or E6A31_RS02965 or EFME1162_RS14170)

22. 6-phospho-beta-glucosidase, EC 3.2.1.86
   6-Phospho-beta-D-glucosyl-(1,4)-D-glucose + Water -> D-Glucose 6-phosphate + D-glucose  (cytosol)
   Genes: (WP_002296149.1 or EFME1162_RS10195 or EFME1162_RS17725 or WP_002293840.1 or EFME1162_RS10635 or EFME1162_RS16325 or WP_002296190.1 or EFME1162_RS10200 or WP_002296147.1 or WP_002294677.1 or WP_002296967.1 or EFME1162_RS16340) or (WP_002293840.1 or EFME1162_RS10635 or EFME1162_RS17725 or WP_002296149.1 or EFME1162_RS10195 or EFME1162_RS16325 or EFME1162_RS10200 or WP_002296190.1 or WP_002296967.1 or EFME1162_RS16340 or WP_002296147.1 or WP_002294677.1)

23. aldose 1-epimerase (glucose), reversible, EC 5.1.3.3
   beta D-glucose <-> D-glucose  (cytosol)
   Genes: EFME1162_RS20050 or EFME1162_RS16565 or E6A31_RS05295 or EFME1162_RS16720

24. Hexokinase (D-Glucose:ATP), EC 2.7.1.1, 2.7.1.2
   ATP + D-glucose -> ADP + D-Glucose 6-phosphate + proton  (cytosol)
   Genes: EFME1162_RS10030 or WP_002288462.1

25. Enolase, EC 4.2.1.11
   D-Glycerate 2-phosphate <-> Water + Phosphoenolpyruvate  (cytosol)
   Genes: 535206.4.681_3.peg

26. Pyruvate Kinase, EC 2.7.1.40
   ADP + proton + Phosphoenolpyruvate -> ATP + Pyruvate  (cytosol)
   Genes: 535206.4.1266_36.peg

27. L-Lactate Dehydrogenase, EC 1.1.1.27
   L-lactate + Nicotinamide adenine dinucleotide <-> proton + Nicotinamide adenine dinucleotide - reduced + Pyruvate  (cytosol)
   Genes: (E6A31_RS06465 or EFME1162_RS15580 or EFME1162_RS18290 or E6A31_RS12500) or (E6A31_RS12500 or EFME1162_RS18290 or EFME1162_RS15580 or E6A31_RS06465)

28. fructose-1-phosphate kinase, EC 2.7.1.56
   ATP + D-Fructose 1-phosphate -> ADP + D-Fructose 1,6-bisphosphate + proton  (cytosol)
   Genes: ((WP_002288288.1 or WP_002311314.1 or EFME1162_RS11885 or EFME1162_RS18995 or EFME1162_RS11920) and (EFME1162_RS11920 or EFME1162_RS12910 or EFME1162_RS18995 or WP_002317192.1 or pfkB)) or (E6A31_RS02120 or EFME1162_RS20055)

29. ATPD-glucose 6-phosphotransferase, EC 2.7.1.1
   ATP + beta D-glucose -> ADP + beta-D-glucose 6-phosphate + proton  (cytosol)
   Genes: EFME1162_RS10030 or WP_002288462.1

30. Phosphofructokinase, EC 2.7.1.11
   ATP + D-Tagatose 6-phosphate -> ADP + proton + D-Tagatose 1,6-biphosphate  (cytosol)
   Genes: ((EFME1162_RS11920 or EFME1162_RS12910 or pfkB or EFME1162_RS18995 or WP_002317192.1) and (EFME1162_RS18995 or WP_002311314.1 or EFME1162_RS11885 or WP_002288288.1 or EFME1162_RS11920)) or (EFME1162_RS15960 or pfkA) or (EFME1162_RS10775 or E6A31_RS02690 or EFME1162_RS14280 or EFME1162_RS10610) or ispE or (E6A31_RS02120 or EFME1162_RS20055)

31. Phosphoglycerate Mutase, EC 5.4.2.1, 5.4.2.11, 5.4.2.12
   D-Glycerate 2-phosphate <-> 3-Phospho-D-glycerate  (cytosol)
   Genes: 535206.4.1495_33.peg or 535206.4.166_33.peg or 535206.4.610_33.peg